# Vancomycin resistance - Marinobacter sp. CA1
KEGG pathway maca01502
Organism: Marinobacter sp. CA1 (Prokaryotes > Bacteria > other Gammaproteobacteria > Marinobacter)
Genes are placed on KEGG's reference pathway by orthology. The organism may not use every step.
Only part of this genome's gene assignments is listed here.
Class: Human Diseases > Drug resistance: antimicrobial

Genes
* alr (J2887_01025): alanine racemase [K01775; EC 5.1.1.1]
* alr (J2887_16445): alanine racemase [K01775; EC 5.1.1.1]
* J2887_16790: UDP-N-acetylmuramoyl-tripeptide--D-alanyl-D-alanine ligase [K01929; EC 6.3.2.10]
* murG (J2887_16770): UDP-N-acetylglucosamine--N-acetylmuramyl-(pentapeptide) pyrophosphoryl-undecaprenol N-acetylglucosamine transferase [K02563; EC 2.4.1.227]
